Lactobacillus johnsonii ATCC 33200 (Tjmoutinho/Lactobacillus): Drug metabolism - cytochrome P450
Organism: Lactobacillus johnsonii ATCC 33200
3 reactions and 1 gene.
The model file names no subsystems; reactions are grouped by the subsystem or pathway that their identifiers have in BiGG, VMH, KEGG or MetaCyc, so a group may be only a fragment of its pathway.

- NAD + 4-Hydroxy-5-phenyltetrahydro-1,3-oxazin-2-one <=> NADH + H+ + 5-Phenyl-1,3-oxazinane-2,4-dione in the cytosol. 4-hydroxy-5-phenyltetrahydro-1,3-oxazin-2-one:NAD+ oxidoreductase (EC 1.1.1.1), encoded by 525330_._7_._peg_._406.
- NADH + H+ + Aldophosphamide <=> NAD + Alcophosphamide in the cytosol. alcophosphamide:NAD+ oxidoreductase (EC 1.1.1.1), encoded by 525330_._7_._peg_._406.
- NAD + 2-Phenyl-1,3-propanediol monocarbamate <=> NADH + H+ + 3-Carbamoyl-2-phenylpropionaldehyde in the cytosol. 2-phenyl-1,3-propanediol monocarbamate:NAD+ oxidoreductase (EC 1.1.1.1), encoded by 525330_._7_._peg_._406.